Fatty Acid Biosynthesis (SMP0427694)

Organism: Stenotrophomonas maltophilia K279a
Category: Metabolite Pathway / Metabolic
Propagated by homology from SMP0000919

Summary:
The fatty acid biosynthesis starts from acetyl-CoA reacting either with a holo-[acp] through a 3-oxoacyl-[acp] synthase 3 resulting in an acetyl-[acp] or react with hydrogen carbonate through an ATP driven acetyl-CoA carboxylase resulting in a malonyl-CoA. Malonyl-CoA reacts with a holo-acp] through a malonyl-CoA-ACP transacylase resulting in a malonyl-[acp]. This compound can react with a KASI protein resulting in an acetyl-[acp]. A malonyl-[acp] can also react with an acetyl-[acp] through KASI and KASII or with acetyl-CoA through a beta-ketoacyl-ACP synthase to produce an acetoacetyl-[acp]. An acetoacetyl-[acp] is also known as a 3-oxoacyl-[acp]. A 3-oxoacyl-[acp] is reduced through a NDPH mediated 3-oxoacyl-[acp] reductase resulting in a (3R)-3-hydroxyacyl-[acp] (R3 hydroxydecanoyl-[acp]) which can either join the fatty acid metabolism, be dehydrated by an 3R-hydroxymyristoyl-[acp] dehydratase to produce a trans-2-enoyl-[acp] or be dehydrated by a hydroxydecanoyl-[acp] to produce a trans-delta2 decenoyl-[acp]. Trans-2-enoyl-[acp] is reduced by a NADH driven enoyl-[acp] reductase resulting in a 2,3,4-saturated fatty acyl-[acp]. This product then reacts with malonyl-[acp] through KASI and KASII resulting in a holo-acyl carrier protein and a 3- oxoacyl-[acp]. Trans-delta2 decenoyl-[acp] reacts with a 3-hydroxydecanoyl-[acp] dehydrase producing a cis-delta 3-decenoyl-ACP. This product then reacts with KASI to produce a 3-oxo-cis-delta5-dodecenoyl-[acp], which in turn is reduced by a NADPH driven 3-oxoacyl-[acp] resulting in a 3R-hydroxy cis delta5-dodecenoyl-acp. This product is dehydrated by a (3R)-hydroxymyristoyl-[acp] dehydratase resulting in a trans-delta 3- cis-delta 5-dodecenoyl-[acp] which in turn is reduced by a NADH driven enoyl-[acp] reductase resulting in a cis-delta5-dodecenoyl-acp which becomes a metabolite of fatty acid metabolism